# Nitrogen cycle - Bordetella bronchiseptica S798
KEGG pathway bbx01310
Organism: Bordetella bronchiseptica S798 (Prokaryotes > Bacteria > Betaproteobacteria > Bordetella)
Genes are placed on KEGG's reference pathway by orthology. The organism may not use every step.
Class: Pathway map

## Dissimilatory nitrate reduction, nitrate => ammonia (module M00530, partly present)
1. Nitrate => Nitrite. Nitrite + Acceptor + H2O <=> Nitrate + Reduced acceptor (R00798, EC 1.7.99.-). Catalysed by nitrate reductase (cytochrome): napA (BBS798_2630); nitrate reductase (cytochrome), electron transfer subunit: napB (BBS798_2631). Alternatively: 2 Ferrocytochrome + Nitrate <=> 2 Ferricytochrome + Nitrite + H2O (R03071, EC 1.9.6.1). Catalysed by nitrate reductase (cytochrome): napA.
2. Nitrite => Ammonia. Reaction R00787 or R05712. No gene is listed for this step.
